A KEGG organism pathway
Organism: Lacticaseibacillus paracasei Zhang (Prokaryotes > Bacteria > Bacilli > Lacticaseibacillus)
Derived from the reference map by orthology, which does not show that the pathway is active here.

[Reaction sequence 1]
Step 1: Ascorbate => L-Ascorbate 6-phosphate. Protein N(pi)-phospho-L-histidine + Ascorbate <=> Protein histidine + L-Ascorbate 6-phosphate (R07671, EC 2.7.1.194). Catalysed by ascorbate PTS system EIIA or EIIAB component: LCAZH_2969, LCAZH_2740, LCAZH_2715; ascorbate PTS system EIIB component: LCAZH_0378, LCAZH_2711, LCAZH_2738; ascorbate PTS system EIIC component: LCAZH_0192, LCAZH_0379, LCAZH_2712, LCAZH_2739.
Step 2: L-Ascorbate 6-phosphate => 3-Dehydro-L-gulonate 6-phosphate. L-Ascorbate 6-phosphate + H2O <=> 3-Dehydro-L-gulonate 6-phosphate (R07677, EC 3.1.1.-). Catalysed by L-ascorbate 6-phosphate lactonase: LCAZH_2741.
Step 3: 3-Dehydro-L-gulonate 6-phosphate => L-Xylulose 5-phosphate. 3-Dehydro-L-gulonate 6-phosphate + H+ <=> L-Xylulose 5-phosphate + CO2 (R07125, EC 4.1.1.85). Catalysed by 3-dehydro-L-gulonate-6-phosphate decarboxylase: LCAZH_2737.
Step 4: L-Xylulose 5-phosphate => L-Ribulose 5-phosphate. L-Ribulose 5-phosphate <=> L-Xylulose 5-phosphate (R03244, EC 5.1.3.22). Catalysed by L-ribulose-5-phosphate 3-epimerase: LCAZH_2735.
Step 5: L-Ribulose 5-phosphate <=> D-Xylulose 5-phosphate (R05850, EC 5.1.3.4). Catalysed by L-ribulose-5-phosphate 4-epimerase: LCAZH_2733.

The pathway described above: Ascorbate and aldarate metabolism - Lacticaseibacillus paracasei Zhang
KEGG pathway lcz00053
Class: Metabolism > Carbohydrate metabolism

[Modules complete in this genome]
  Ascorbate degradation, ascorbate => D-xylulose-5P (M00550)
